# alpha-Linolenic acid metabolism - Psychrobacter sp. P2G3
KEGG pathway pspg00592
Organism: Psychrobacter sp. P2G3 (Prokaryotes > Bacteria > other Gammaproteobacteria > Psychrobacter)
The steps and any description are KEGG's general ones. This genome's genes are matched to them by orthology.
Class: Metabolism > Lipid metabolism

Reactions:
- 3-Oxo-OPC8-CoA => OPC6-CoA. OPC6-CoA + Acetyl-CoA <=> CoA + 3-Oxo-OPC8-CoA (R07891, EC 2.3.1.16). Catalysed by acetyl-CoA acyltransferase: fadA (AK823_12210).
- 3-Oxo-OPC6-CoA => OPC4-CoA. OPC4-CoA + Acetyl-CoA <=> CoA + 3-Oxo-OPC6-CoA (R07895, EC 2.3.1.16). Catalysed by acetyl-CoA acyltransferase: fadA.
- 3-Oxo-OPC4-CoA => (+)-7-Isojasmonic acid CoA. (+)-7-Isojasmonic acid CoA + Acetyl-CoA <=> CoA + 3-Oxo-OPC4-CoA (R07899, EC 2.3.1.16). Catalysed by acetyl-CoA acyltransferase: fadA.
- Phosphatidylcholine => (9Z,12Z,15Z)-Octadecatrienoic acid. Phosphatidylcholine + H2O <=> 1-Acyl-sn-glycero-3-phosphocholine + (9Z,12Z,15Z)-Octadecatrienoic acid (R07859, EC 3.1.1.4). Catalysed by phospholipase A1/A2: AK823_01585.
- Phosphatidylcholine => (9Z,12Z,15Z)-Octadecatrienoic acid. Phosphatidylcholine + H2O <=> 2-Acyl-sn-glycero-3-phosphocholine + (9Z,12Z,15Z)-Octadecatrienoic acid (R07860, EC 3.1.1.32). Catalysed by phospholipase A1/A2: AK823_01585.
